betulinate biosynthesis in an organism or community that the file does not name
Subsystem of metaCycRxns (SysBioChalmers/RAVEN), a genome-scale metabolic model of an organism or community that the file does not name. It holds 3 reactions.

- Lupeol + O2 + Red-NADPH-Hemoprotein-Reductases → Betulin + Flavin + H2O. RXN-13497, no gene assigned. PMID 22039103.
- Betulin + O2 + Red-NADPH-Hemoprotein-Reductases → betulin aldehyde + Flavin + 2 H2O. RXN-13498, no gene assigned. PMID 22039103.
- betulin aldehyde + O2 + Red-NADPH-Hemoprotein-Reductases → Betulinic acid + Flavin + H+ + H2O. RXN-13499, no gene assigned. PMID 22039103.